One subsystem of MGYG000313261.gff (ParkinsonLab/ChickenGIT_modeling), a genome-scale metabolic model of an organism or community that the file does not name: 9 reactions and 1 gene.

1. D-Fructose 6-phosphate:D-glyceraldehyde-3-phosphate glycolaldehyde transferase, EC 2.2.1.1
   Glyceraldehyde3-phosphate + D-fructose-6-phosphate <-> D-Xylulose5-phosphate + D-Erythrose4-phosphate  (cytosol)
   Genes: MGYG000313261_28_3631_1679

2. Sedoheptulose-7-phosphate:D-glyceraldehyde-3-phosphate glycolaldehyde transferase, EC 2.2.1.1
   Glyceraldehyde3-phosphate + Sedoheptulose7-phosphate <-> ribose-5-phosphate + D-Xylulose5-phosphate  (cytosol)
   Genes: MGYG000313261_28_3631_1679

3. sedoheptulose-7-phosphate:D-glyceraldehyde-3-phosphate glycolaldehydetransferase, EC 2.2.1.1
   ribose-5-phosphate + Aminofructose 6-phosphate <-> Sedoheptulose7-phosphate + Iminoerythrose 4-phosphate  (cytosol)
   Genes: MGYG000313261_28_3631_1679

4. D-Sedoheptulose-7-phosphate:thiamin diphosphate glycolaldehydetransferase, EC 2.2.1.1
   Sedoheptulose7-phosphate + TPP <-> ribose-5-phosphate + 2-(1,2-Dihydroxyethyl)-TPP  (cytosol)
   Genes: MGYG000313261_28_3631_1679

5. D-xylulose-5-phosphate:thiamin diphosphate glycolaldehydetransferase, EC 2.2.1.1
   D-Xylulose5-phosphate + TPP <-> Glyceraldehyde3-phosphate + 2-(1,2-Dihydroxyethyl)-TPP  (cytosol)
   Genes: MGYG000313261_28_3631_1679

6. Sedoheptulose-7-phosphate:D-glyceraldehyde-3-phosphate glycolaldehyde transferase, EC 2.2.1.1
   Glyceraldehyde3-phosphate + Sedoheptulose7-phosphate <-> D-Xylulose5-phosphate + alpha-D-Ribose 5-phosphate  (cytosol)
   Genes: MGYG000313261_28_3631_1679

7. beta-D-Fructose 6-phosphate:D-glyceraldehyde-3-phosphate glycolaldehyde transferase, EC 2.2.1.1
   Glyceraldehyde3-phosphate + 6-O-phosphonato-beta-D-fructofuranose <-> D-Xylulose5-phosphate + D-Erythrose4-phosphate  (cytosol)
   Genes: MGYG000313261_28_3631_1679

8. sedoheptulose-7-phosphate:D-glyceraldehyde-3-phosphate glycolaldehydetransferase, EC 2.2.1.1
   Aminofructose 6-phosphate + alpha-D-Ribose 5-phosphate <-> Sedoheptulose7-phosphate + Iminoerythrose 4-phosphate  (cytosol)
   Genes: MGYG000313261_28_3631_1679

9. D-Sedoheptulose-7-phosphate:thiamin diphosphate glycolaldehydetransferase, EC 2.2.1.1
   Sedoheptulose7-phosphate + TPP <-> 2-(1,2-Dihydroxyethyl)-TPP + alpha-D-Ribose 5-phosphate  (cytosol)
   Genes: MGYG000313261_28_3631_1679

Subsystem: pentose phosphate pathway (non-oxidative branch)